Diaphorobacter-nitroreducens (paromita98/RECONSTRUCTION-OF-GENOME-SCALE-METABOLIC-MODEL): di-trans,poly-cis-undecaprenyl phosphate biosynthesis
Organism: Diaphorobacter nitroreducens
9 reactions and 2 genes.

- 7 Isopentenyldiphosphate + trans,trans,cis-Geranylgeranyl diphosphate -> 7 PPi + 7 H+ + Bactoprenyl diphosphate in the cytosol. (2E,6E)-farnesyl-diphosphate:isopentenyl-diphosphate cistransferase (adding 8 isopentenyl units) (EC 2.5.1.31), encoded by NZ_CP016278_1_1677443_1676775.
- H2O + Bactoprenyl diphosphate -> Phosphate + 2 H+ + Undecaprenylphosphate in the cytosol. Undecaprenyl-diphosphate phosphohydrolase (EC 3.6.1.27), encoded by NZ_CP016278_1_2066377_2065556.
- H+ + Isopentenyldiphosphate + trans,trans,cis-Geranylgeranyl diphosphate -> PPi + ditrans,dicis-Pentaprenyl diphosphate in the cytosol. trans,trans,cis-geranylgeranyl-diphosphate:isopentenyl-diphosphate (EC 2.5.1.31), encoded by NZ_CP016278_1_1677443_1676775.
- Isopentenyldiphosphate + ditrans,dicis-Pentaprenyl diphosphate -> PPi + H+ + ditrans,tricis-Hexaprenyl diphosphate in the cytosol. ditrans,dicis-pentaprenyl-diphosphate:isopentenyl-diphosphate (EC 2.5.1.31), encoded by NZ_CP016278_1_1677443_1676775.
- Isopentenyldiphosphate + ditrans,tricis-Hexaprenyl diphosphate -> PPi + H+ + ditrans,tetracis-Heptaprenyl diphosphate in the cytosol. ditrans,tricis-hexaprenyl-diphosphate:isopentenyl-diphosphate (EC 2.5.1.31), encoded by NZ_CP016278_1_1677443_1676775.
- Isopentenyldiphosphate + ditrans,tetracis-Heptaprenyl diphosphate -> PPi + H+ + ditrans,pentacis-Octaprenyl diphosphate in the cytosol. ditrans,tetracis-heptaprenyl-diphosphate:isopentenyl-diphosphate (EC 2.5.1.31), encoded by NZ_CP016278_1_1677443_1676775.
- Isopentenyldiphosphate + ditrans,pentacis-Octaprenyl diphosphate -> PPi + H+ + ditrans,hexacis-Nonaprenyl diphosphate in the cytosol. ditrans,pentacis-octaprenyl-diphosphate:isopentenyl-diphosphate (EC 2.5.1.31), encoded by NZ_CP016278_1_1677443_1676775.
- Isopentenyldiphosphate + ditrans,hexacis-Nonaprenyl diphosphate -> PPi + 3 H+ + all trans Decaprenyl diphosphate in the cytosol. ditrans,hexacis-nonaprenyl-diphosphate:isopentenyl-diphosphate (EC 2.5.1.31), encoded by NZ_CP016278_1_1677443_1676775.
- Isopentenyldiphosphate + all trans Decaprenyl diphosphate -> PPi + H+ + Bactoprenyl diphosphate in the cytosol. Di-trans-poly-cis-decaprenylcistransferase (EC 2.5.1.31), encoded by NZ_CP016278_1_1677443_1676775.